AGORA2 Providencia stuartii ATCC 25827, a genome-scale metabolic model of Providencia stuartii ATCC 25827: subsystems with one or two reactions
Reactions are grouped by the subsystem they have in other AGORA2 strains.

- 4-nitrophenyl phosphate(2-) + H2O → H+ + phosphate + 4-Hydroxynitrobenzene, p-Nitrophenol in the cytoplasm. 4-Nitrophenyl phosphate phosphohydrolase (EC 3.1.3.1, 3.1.3.2, 3.1.3.41), encoded by 471874.6.peg.4013.
- Benzamide + H2O → benzoate + Ammonium in the cytoplasm. Acylamide aminohydrolase (EC 3.5.1.4), encoded by 471874.6.peg.1084.
Subsystem: Aminobenzoate degradation

- Benzamide [extracellular] ⇌ Benzamide [periplasm]. Benzamide diffusion extracellular to periplasm, no gene assigned.
Subsystem: Transport, extracellular

- Dimethylallyl diphosphate + Isopentenyl diphosphate → Geranyl diphosphate + Diphosphate in the cytoplasm. Dimethylallyltranstransferase (EC 2.5.1.1), encoded by 471874.6.peg.4145.
- Geranyl diphosphate + Isopentenyl diphosphate → Farnesyl diphosphate + Diphosphate in the cytoplasm. Geranyltranstransferase (EC 2.5.1.10), encoded by 471874.6.peg.4145.
Subsystem: Cholesterol metabolism

- dTTP + D-Glucose 1-phosphate + H+ → dTDP-glucose(2-) + Diphosphate in the cytoplasm. Glucose-1-Phosphate Thymidylyltransferase (EC 2.7.7.24), encoded by 471874.6.peg.29 or 471874.6.peg.3243.
- dTDP-glucose(2-) → dTDP-4-dehydro-6-deoxy-alpha-D-glucose(2-) + H2O in the cytoplasm. DTDPglucose 4, 6-Dehydratase (EC 4.2.1.46), encoded by 471874.6.peg.28 or 471874.6.peg.3245.
Subsystem: Nucleotide sugar metabolism

- L-Glutamyl-tRNA(Glu) + H+ + NADPH → L-Glutamate 1-semialdehyde + NADP+ + tRNA (Glu) in the cytoplasm. glutamyl-tRNA reductase (EC 1.2.1.70), encoded by 471874.6.peg.1581.
- ATP + L-glutamate + tRNA (Glu) → AMP + L-Glutamyl-tRNA(Glu) + Diphosphate in the cytoplasm. Glutamyl-tRNA synthetase (EC 6.1.1.17), encoded by 471874.6.peg.2328.
Subsystem: tRNA Charging

- GTP + H2O → 7,8-dihydroneopterin 3-triphosphate(4-) + Formate + H+ in the cytoplasm. GTP Cyclohydrolase I (EC 3.5.4.16), encoded by 471874.6.869_1.peg.
Subsystem: Tetrahydrobiopterin metabolism

- CO2 + H2O ⇌ H+ + Bicarbonate in the cytoplasm. Carboxylic Acid Dissociation (EC 4.2.1.1), encoded by 471874.6.peg.2722.
Subsystem: Miscellaneous

- H2O + Isochorismate → 2,3-Dihydro-2,3-dihydroxybenzoate + Pyruvate in the cytoplasm. isochorismatase (EC 3.3.2.1), encoded by 471874.6.peg.2165.
Subsystem: Biosynthesis of siderophore group nonribosomal peptides

- Isopentenyl diphosphate ⇌ Dimethylallyl diphosphate in the cytoplasm. Isopentenyl-Diphosphate D-Isomerase (EC 5.3.3.2), encoded by 471874.6.peg.2860 and 471874.6.peg.3983.
Subsystem: Squalene and cholesterol synthesis

- Malonate + H+ → Acetate + CO2 in the cytoplasm. Malonate decarboxylase (EC 4.1.1.89), encoded by 471874.6.peg.2566.
- H2O + Peptide-L-methionine + Oxidized thioredoxin ⇌ Peptide-L-methionine (R)-S-oxide + Reduced thioredoxin in the cytoplasm. Peptide-methionine thioredoxin-disulfide S-oxidoreductase, encoded by 471874.6.peg.1931.
Subsystem: Others

- NADH + 2 Nitric oxide + 2 O2 → H+ + NAD+ + 2 Nitrate in the cytoplasm. nitric oxide dioxygenase (EC 1.14.12.17), encoded by 471874.6.2378_88.peg.
- NADPH + 2 Nitric oxide + 2 O2 → H+ + NADP+ + 2 Nitrate in the cytoplasm. nitric oxide dioxygenase (EC 1.14.12.17), encoded by 471874.6.2378_88.peg.
Subsystem: Nitrogen metabolism

- H2O + Phosphonoacetaldehyde → Acetaldehyde + phosphate in the cytoplasm. phosphonoacetaldehyde hydrolase (EC 3.11.1.1), encoded by 471874.6.peg.175.
Subsystem: Aminophosphonate metabolism

- H2O + Diphosphate → H+ + 2 phosphate in the cytoplasm. Inorganic Diphosphatase (EC 3.6.1.1), encoded by 471874.6.peg.105.
Subsystem: Oxidative phosphorylation

- H2O + Raffinose → D-Fructose + Melibiose in the cytoplasm. raffinose hydrolyzing enzyme (EC 3.2.1.26), encoded by 471874.6.peg.2744.
Subsystem: Plant polysaccharide degradation

- ATP + Lipoate ⇌ lipoyl-AMP(1-) + Diphosphate in the cytoplasm. RE1944 (EC 2.3.1.65), encoded by 471874.6.peg.1452.
Subsystem: Lipoate metabolism

- ATP + H2O + Selenide → AMP + phosphate + Selenophosphate in the cytoplasm. Selenophosphate Synthase (EC 2.7.9.3), encoded by 471874.6.peg.1924.
Subsystem: Selenoamino acid metabolism